Gut microbiome atlas model msp_0115c: Nicotinate and nicotinamide metabolism
Organism: Lachnoclostridium phytofermentans 2 (metagenomic species pangenome msp_0115c)
17 reactions.
The model file names no subsystems; reactions are grouped by the subsystem or pathway that their identifiers have in BiGG, VMH, KEGG or MetaCyc, so a group may be only a fragment of its pathway.

1. NAD+ phosphohydrolase (rxn00076), EC 3.6.1.22, 3.6.1.9
   H2O + NAD => AMP + Nicotinamide ribonucleotide  (cytosol)

2. ATP:nicotinamide-nucleotide adenylyltransferase (rxn00105), EC 2.7.7.1, 2.7.7.18
   ATP + Nicotinamide ribonucleotide <=> NAD + PPi  (cytosol)

3. Nicotinamide-D-ribonucleotide amidohydrolase (rxn01669), EC 3.5.1.42
   H2O + Nicotinamide ribonucleotide => NH3 + Nicotinate ribonucleotide  (cytosol)

4. Nicotinate D-ribonucleotide:pyrophosphate phosphoribosyltransferase (rxn01265), EC 2.4.2.11
   PPi + Nicotinate ribonucleotide <=> H+ + PRPP + Niacin  (cytosol)

5. Nicotinate D-ribonucleoside:orthophosphate ribosyltransferase (rxn01647), EC 2.4.2.1
   Phosphate + Nicotinate D-ribonucleoside <=> Niacin + Ribose 1-phosphate  (cytosol)

6. N-Ribosylnicotinamide:orthophosphate ribosyltransferase (rxn01646), EC 2.4.2.1
   Phosphate + N-Ribosylnicotinamide <=> Nicotinamide + Ribose 1-phosphate  (cytosol)

7. Nicotinamide amidohydrolase (rxn00938), EC 3.5.1.19
   H2O + Nicotinamide => NH3 + Niacin  (cytosol)

8. ATP:nicotinamide-nucleotide adenylyltransferase (rxn02155), EC 2.7.7.1, 2.7.7.18
   ATP + Nicotinate ribonucleotide <=> PPi + Deamido-NAD  (cytosol)

9. Deamido-NAD+:L-glutamine amido-ligase (AMP-forming) (rxn00190), EC 6.3.5.1
   H2O + ATP + L-Glutamine + Deamido-NAD => NAD + PPi + AMP + L-Glutamate  (cytosol)

10. Deamino-NAD+ nucleotidohydrolase (rxn02154), EC 3.6.1.9, 3.6.1.22
   H2O + Deamido-NAD => AMP + Nicotinate ribonucleotide  (cytosol)

11. Nicotinate D-ribonucleotide phosphohydrolase (rxn02400), EC 3.1.3.5
   H2O + Nicotinate ribonucleotide => Phosphate + H+ + Nicotinate D-ribonucleoside  (cytosol)

12. Nicotinamide ribonucleotide phosphohydrolase (rxn01670), EC 3.1.3.5
   H2O + Nicotinamide ribonucleotide => Phosphate + H+ + N-Ribosylnicotinamide  (cytosol)

13. ATP:NAD+ 2'-phosphotransferase (rxn00077), EC 2.7.1.23
   ATP + NAD => NADP + ADP  (cytosol)

14. nicotinate:NADP+ 6-oxidoreductase (hydroxylating) (rxn01261), EC 1.17.1.5
   NADPH + H+ + 6-Hydroxynicotinate => H2O + NADP + Niacin  (cytosol)

15. 2,3-Dimethylmalate hydro-lyase (rxn02202), EC 4.2.1.85
   2,3-Dimethylmalate <=> H2O + Dimethylmaleic acid  (cytosol)

16. L-aspartate:NADP+ oxidoreductase (deaminating) (rxn05117), EC 1.4.1.21
   NADP + L-Aspartate => NADPH + 2 H+ + Iminoaspartate  (cytosol)

17. L-aspartate:NAD+ oxidoreductase (deaminating) (rxn05119), EC 1.4.1.21
   NAD + L-Aspartate => NADH + 2 H+ + Iminoaspartate  (cytosol)